Phenylalanine metabolism in an organism or community that the file does not name
Subsystem of iCTH725 (maranasgroup/iCTH669), a genome-scale metabolic model of an organism or community that the file does not name. It holds 5 reactions and 4 genes.
The model file names no subsystems; reactions are grouped by the subsystem or pathway that their identifiers have in BiGG, VMH, KEGG or MetaCyc, so a group may be only a fragment of its pathway.

1. N-Benzoylglycine amidohydrolase (NBAH), EC 3.5.1.32
   Benzoate_c + Glycine_c → Hippurate_c + H2O_c  (cytosol)
   Genes: CLO1313_RS13875_CDS_1

2. (3S)-3-hydroxyacyl-CoA hydro-lyase (HADCPCOAHL), EC 4.2.1.17
   5-Carboxy-2-pentenoyl-CoA + H2O_c ⇌ 3S 3 Hydroxyadipyl CoA c + H plus c  (cytosol)
   Genes: CLO1313_RS11745_CDS_1

3. S-Adenosyl-L-methionine:caffeoyl-CoA 3-O-methyltransferase (SALCCM), EC 2.1.1.104
   S Adenosyl L methionine c + Caffeoyl CoA c ⇌ S Adenosyl homocysteine c + Feruloyl CoA c + H plus c  (cytosol)
   Genes: CLO1313_RS06135_CDS_1

4. phenylpropanoate:NAD+ delta2-oxidoreductase (PPROR), EC 1.3.1.31
   E Cinnamate c + H plus c + NADH_c ⇌ NAD_c + Phenylpropanoate_c  (cytosol)
   Genes: CLO1313_RS02780_CDS_1

5. L-phenylalanine ammonia-lyase (trans-cinnamate-forming) (PAL), EC 4.3.1.24, 4.3.1.25
   L Phenylalanine c → E Cinnamate c + NH3_c  (cytosol)

Genes: CLO1313_RS13875_CDS_1, CLO1313_RS06135_CDS_1, CLO1313_RS02780_CDS_1, CLO1313_RS11745_CDS_1